Path2Models BMID000000141448: Aminobenzoate degradation
Organism: Staphylococcus aureus subsp. aureus MSHR1132
2 reactions and 2 genes.
The model assigns no subsystems; reactions are grouped by the KEGG pathway of their KEGG reaction, so a group may be only a fragment of its pathway. Arrows are two-way because the pipeline did not curate directions.

- H2O + 4-nitrophenyl phosphate <-> H(+) + 4-nitrophenolate + phosphate in the intracellular. 4-Nitrophenyl phosphate phosphohydrolase (EC 3.1.3.1, 3.1.3.2, 3.1.3.41), encoded by SAMSHR1132_RS12995 [SAMSHR1132_24500].
- H2O + Benzoyl phosphate <-> 2 H(+) + benzoate + phosphate in the intracellular. Benzoyl phosphate phosphohydrolase (EC 3.6.1.7), encoded by SAMSHR1132_RS06530 [SAMSHR1132_12450].